AH_model (Danielmoraisg/Master-degree): Lipoic acid metabolism
Organism: an organism or community that the file does not name
4 reactions and 2 genes.

1. R07766 C4 (Octanoyl-[acp]+Apoprotein<=>ProteinN6-(octanoyl)lysine+Acyl-carrierprotein) (abhgi), EC 2.3.1.181
   C16240_Apoprotein + C05752_Octanoyl-[acp] <=> C00229_Acyl-carrier protein + C16236_Protein N6-(octanoyl)lysine  (mitochondrial)
   Genes: LIPB_KLLA0D18777g

2. R07769 C4 (Lipoyl-[acp]+Apoprotein<=>ProteinN6-(lipoyl)lysine+Acyl-carrierprotein) (abhhb), EC 2.3.1.181
   C16239_Lipoyl-[acp] + C16240_Apoprotein <=> C00229_Acyl-carrier protein + C16237_Protein N6-(lipoyl)lysine  (mitochondrial)
   Genes: LIPB_KLLA0D18777g

3. R07767 C4 (ProteinN6-(octanoyl)lysine+2Sulfurdonor+2S-Adenosyl-L-methionine<=>ProteinN6-(lipoyl)lysine+2L-Methionine+25'-Deoxyadenosine) (abidh), EC 2.8.1.8
   C16236_Protein N6-(octanoyl)lysine + 2 C00019_S-Adenosyl-L-methionine + 2 C17023_Sulfur donor <=> 2 C00073_L-Methionine + 2 C05198_5'-Deoxyadenosine + C16237_Protein N6-(lipoyl)lysine  (mitochondrial)
   Genes: LIP5_KLULA_KLLA0F00836g

4. R07768 C4 (Octanoyl-[acp]+2Sulfurdonor+2S-Adenosyl-L-methionine<=>Lipoyl-[acp]+2L-Methionine+25'-Deoxyadenosine) (abidf), EC 2.8.1.8
   C05752_Octanoyl-[acp] + 2 C00019_S-Adenosyl-L-methionine + 2 C17023_Sulfur donor <=> 2 C00073_L-Methionine + C16239_Lipoyl-[acp] + 2 C05198_5'-Deoxyadenosine  (mitochondrial)
   Genes: LIP5_KLULA_KLLA0F00836g